One subsystem of Path2Models BMID000000140858, a genome-scale metabolic model of Schizosaccharomyces pombe (strain 972 / ATCC 24843): 8 reactions and 8 genes.
The model assigns no subsystems; reactions are grouped by the KEGG pathway of their KEGG reaction, so a group may be only a fragment of its pathway. Arrows are two-way because the pipeline did not curate directions.

- 2 H(+) + 3 H2O + 3 NADP(+) + hydrogen selenide <-> 5 H(+) + selenous acid + 3 NADPH in the intracellular. Hydrogen selenide:NADP+ oxidoreductase (EC 1.8.1.2, 1.8.1.9), encoded by trr1 [SPBC3F6_03].
- 2 H(+) + selenic acid + ATP <-> 2 H(+) + diphosphate(3-) + adenosine 5'-phosphoselenate in the intracellular. ATP:selenate adenylyltransferase (EC 2.7.7.4), encoded by sua1 [SPBC27_08c].
- diphosphate(3-) + AMP + Sem-tRNA(Met) <-> L-selenomethionine + ATP + tRNA(Met) in the intracellular. Selenomethionine:tRNAMet ligase (AMP-forming) (EC 6.1.1.10), encoded by msm1 [SPAC27E2_06c] or rar1 [SPBC17A3_04c].
- 5 H(+) + L-selenomethionine + tetrahydropteroyltri-L-glutamate(4-) <-> 5 H(+) + selenohomocysteine + 5-methyltetrahydropteroyltri-L-glutamate(4-) in the intracellular. 5-methyltetrahydropteroyltri-L-glutamate:L-selenohomocysteine Se-methyltransferase (EC 2.1.1.13, 2.1.1.14), encoded by met26 [SPAC9_09].
- 2 H(+) + NH4(+) + pyruvate + selenohomocysteine <-> 2 H(+) + L-selenocystathionine + H2O in the intracellular. Selenocystathionine L-homocysteine-lyase (deaminating) (EC 4.4.1.8), encoded by cbl1 [SPCC11E10_01].
- H(+) + O-phosphonato-L-homoserine(2-) + L-selenocysteine zwitterion <-> H(+) + L-selenocystathionine + phosphate in the intracellular. O-phosphorylhomoserine:selenocysteine Se-(3-amino-3-carboxypropyl)transferase (EC 2.5.1.-, 2.5.1.48), encoded by SPOM_SPAC23A1.14C [SPAC23A1_14c] or met3 [SPBC15D4_09c].
- H(+) + L-selenocystathionine + succinate(2-) <-> L-selenocysteine zwitterion + O-succinyl-L-homoserinate(1-) in the intracellular. O4-succinyl-L-homoserine:L-selenocysteine Se-(3-amino-3-carboxypropyl)transferase (EC 2.5.1.48), encoded by SPOM_SPAC23A1.14C [SPAC23A1_14c] or met3 [SPBC15D4_09c].
- 2 H2O + 2 NADP(+) + methylselenol <-> 2 H(+) + Methylselenic acid + 2 NADPH in the intracellular. methaneselenol:NADP+ oxidoreductase (EC 1.8.1.9), encoded by trr1 [SPBC3F6_03].

Subsystem: Selenocompound metabolism